One subsystem of Model Exported from COBRA Toolbox (emilpaulitz/PCM), a genome-scale metabolic model of an organism or community that the file does not name: 15 reactions and 10 genes.

1. Diffusion of selenate (analogously to SO4)
   Selenate [cytosol] <=> Selenate [chloroplast]

2. ATP:selenate adenylyltransferase, EC 2.7.7.4
   Adenosine 5-triphosphate + H+, proton + Selenate => Diphosphate, Pyrophosphate + Adenylyl selenate  (chloroplast)
   Genes: At1g19920 or At3g22890 or At4g14680 or At5g43780
   Note: Imported from aragem model, gpr from Uniprot

3. hydrogen selenide:NADP+ oxidoreductase, EC 1.8.1.9
   3 Nicotinamide adenine dinucleotide phosphate - reduced + 5 H+, proton + Selenite => 3 H2O, water + 3 Nicotinamide adenine dinucleotide phosphate + Hydrogen selenide  (chloroplast)
   Genes: ATSus_1_2G40590

4. Hydrogen-sulfide:ferredoxin oxidoreductase, EC 1.8.7.1
   3 H2O, water + 6 Oxidized ferredoxin + Hydrogen selenide <=> 8 H+, proton + 6 Reduced ferredoxin + Selenite  (chloroplast)
   Genes: ATSus_1_5G13400

5. L-selenocysteine selenide-lyase (L-alanine-forming), EC 4.4.1.16
   Nicotinamide adenine dinucleotide - reduced + H+, proton + L-Selenocysteine <=> Nicotinamide adenine dinucleotide + L-Alanine + Hydrogen selenide  (chloroplast)
   Genes: ATSus_1_1G17310

6. O3-Acetyl-L-serine acetate-lyase (adding hydrogen sulfide), EC 2.5.1.47
   O-Acetyl-L-serine + Hydrogen selenide => Acetate + H+, proton + L-Selenocysteine  (chloroplast)
   Genes: ATSus_1_2G42680

7. S-adenosyl-L-methionine:thiol S-methyltransferase, EC 2.1.1.9
   S-Adenosylmethionine + L-Selenocysteine <=> Adenosylhomocysteine + H+, proton + Se-Methyl-L-selenocysteine  (chloroplast)

8. S-adenosyl-L-methionine:methaneselenol Se-methyltransferase, EC 2.1.1.-
   S-Adenosylmethionine + Methaneselenol <=> Adenosylhomocysteine + H+, proton + Dimethyl selenide  (chloroplast)

9. Se-methyl-L-selenocysteine methaneselenol-lyase (deaminating; pyruvate-forming), EC 4.4.1.1, 4.4.1.13
   H2O, water + Se-Methyl-L-selenocysteine => Ammonia + Pyruvate + Methaneselenol  (chloroplast)
   Genes: At3g57050

10. plant cystathionine gamma-synthase, EC 2.5.1.48
   O-Phosphohomoserine + L-Selenocysteine => Orthophosphate + L-Selenocystathionine  (chloroplast)
   Genes: At3g01120

11. selenocystathionine L-homocysteine-lyase (deaminating), EC 4.4.1.13
   H2O, water + L-Selenocystathionine => Ammonia + Pyruvate + Selenohomocysteine  (chloroplast)
   Genes: At3g57050

12. Transport of Selenohomocysteine
   Selenohomocysteine [chloroplast] => Selenohomocysteine [cytosol]

Boundary reactions, cytosol, both ways: Selenate.

Boundary reactions, cytosol, leaves the system: Selenohomocysteine.

Boundary reactions, chloroplast, leaves the system: Dimethyl selenide.

Genes: ATSus_1_2G40590, ATSus_1_5G13400, ATSus_1_2G42680, ATSus_1_1G17310, At1g19920, At3g22890, At4g14680, At5g43780, At3g57050, At3g01120

Subsystem: Selenocompound metabolism